Path2Models BMID000000142705: Glycosaminoglycan degradation
Organism: Bifidobacterium longum subsp. longum F8
1 reaction and 1 gene.
The model assigns no subsystems; reactions are grouped by the KEGG pathway of their KEGG reaction, so a group may be only a fragment of its pathway. Arrows are two-way because the pipeline did not curate directions.

reaction | equation | compartment | EC | gene rule | PMID
MNXR17580_i | H2O + MNXM9339 <=> D-glucopyranuronate + MNXM9322 | intracellular | 3.2.1.31 | BIL_13050 | -